# Cardiolipin Biosynthesis CL(16:0/18:1(9Z)/18:1(11Z)/22:6(4Z,7Z,10Z,13Z,16Z,19Z)) (SMP0092698, PW093719)

Organism: Rattus norvegicus
Category: Metabolic

## Description
Cardiolipin (CL) is an important component of the inner mitochondrial membrane where it constitutes about 20% of the total lipid composition. It is essential for the optimal function of numerous enzymes that are involved in mitochondrial energy metabolism (Wikipedia). Cardiolipin biosynthesis occurs mainly in the mitochondria, but there also exists an alternative synthesis route for CDP-diacylglycerol that takes place in the endoplasmic reticulum. This second route may supplement this pathway. All membrane-localized enzymes are coloured dark green in the image. First, dihydroxyacetone phosphate (or glycerone phosphate) from glycolysis is used by the cytosolic enzyme glycerol-3-phosphate dehydrogenase [NAD(+)] to synthesize sn-glycerol 3-phosphate. Second, the mitochondrial outer membrane enzyme glycerol-3-phosphate acyltransferase esterifies an acyl-group to the sn-1 position of sn-glycerol 3-phosphate to form 1-acyl-sn-glycerol 3-phosphate (lysophosphatidic acid or LPA). Third, the enzyme 1-acyl-sn-glycerol-3-phosphate acyltransferase converts LPA into phosphatidic acid (PA or 1,2-diacyl-sn-glycerol 3-phosphate) by esterifying an acyl-group to the sn-2 position of the glycerol backbone. PA is then transferred to the inner mitochondrial membrane to continue cardiolipin synthesis. Fourth, magnesium-dependent phosphatidate cytidylyltransferase catalyzes the conversion of PA into CDP-diacylglycerol. Fifth, CDP-diacylglycerol--glycerol-3-phosphate 3-phosphatidyltransferase synthesizes phosphatidylglycerophosphate (PGP). Sixth, phosphatidylglycerophosphatase and protein-tyrosine phosphatase dephosphorylates PGP to form phosphatidylglycerol (PG). Last, cardiolipin synthase catalyzes the synthesis of cardiolipin by transferring a phosphatidyl group from a second CDP-diacylglycerol to PG. It requires a divalent metal cation cofactor.

## Proteins
Phosphatidate cytidylyltransferase (Cds2, G3V8W2); Phosphatidylglycerophosphatase and protein-tyrosine phosphatase 1 (Ptpmt1, G3V7B6); CDP-diacylglycerol--glycerol-3-phosphate 3-phosphatidyltransferase (Pgs1, D4A5W8); Cardiolipin synthase (CMP-forming) (Crls1, Q5U2V5); Glycerol-3-phosphate dehydrogenase [NAD(+)] (Gpd1l, D3ZAP9); Glycerol-3-phosphate acyltransferase 2, mitochondrial (Gpat2, D3ZI76); 1-acylglycerol-3-phosphate O-acyltransferase 1

## Metabolites
CDP-DG(16:0/18:1(9Z)); CDP-DG(18:1(11Z)/22:6(4Z,7Z,10Z,13Z,16Z,19Z)); CL(16:0/18:1(9Z)/18:1(11Z)/22:6(4Z,7Z,10Z,13Z,16Z,19Z)); Coenzyme A; Cytidine monophosphate; Cytidine triphosphate; Dihydroxyacetone phosphate; Glycerol 3-phosphate; Hydrogen Ion; LPA(16:0/0:0); NAD; NADH; Oleoyl-CoA; PA(16:0/18:1(9Z)); PG(16:0/18:1(9Z)); PGP(16:0/18:1(9Z)); Palmityl-CoA; Phosphate; Pyrophosphate; Water

## Reactions and transport
1. NADH + Dihydroxyacetone phosphate + Hydrogen Ion => NAD + Glycerol 3-phosphate; catalyst: Glycerol-3-phosphate dehydrogenase [NAD(+)], cytoplasmic (Gpd1l)
2. Palmityl-CoA + Glycerol 3-phosphate => Coenzyme A + LPA(16:0/0:0); catalyst: Glycerol-3-phosphate acyltransferase 2, mitochondrial (Gpat2)
3. Oleoyl-CoA + LPA(16:0/0:0) => Coenzyme A + PA(16:0/18:1(9Z)); catalyst: 1-acylglycerol-3-phosphate O-acyltransferase 1
4. Transport: PA(16:0/18:1(9Z)) [Mitochondrial Outer Membrane] => PA(16:0/18:1(9Z)) [Mitochondrial Inner Membrane]
5. PA(16:0/18:1(9Z)) + Cytidine triphosphate => CDP-DG(16:0/18:1(9Z)) + Pyrophosphate; catalyst: Phosphatidate cytidylyltransferase (Cds2); EC 2.7.7.41
6. CDP-DG(16:0/18:1(9Z)) + Glycerol 3-phosphate => Cytidine monophosphate + PGP(16:0/18:1(9Z)); catalyst: CDP-diacylglycerol--glycerol-3-phosphate 3-phosphatidyltransferase (Pgs1); EC 2.7.8.5
7. Water + PGP(16:0/18:1(9Z)) => PG(16:0/18:1(9Z)) + Phosphate; catalyst: Phosphatidylglycerophosphatase and protein-tyrosine phosphatase 1 (Ptpmt1)
8. CDP-DG(18:1(11Z)/22:6(4Z,7Z,10Z,13Z,16Z,19Z)) + PG(16:0/18:1(9Z)) => Cytidine monophosphate + CL(16:0/18:1(9Z)/18:1(11Z)/22:6(4Z,7Z,10Z,13Z,16Z,19Z)); catalyst: Cardiolipin synthase (CMP-forming) (Crls1)

## Linked pathways
Glycolysis via Dihydroxyacetone phosphate